One subsystem of output (mishakula-group/BioEMMA_article), a genome-scale metabolic model of an organism or community that the file does not name: 3 reactions and 1 gene.

reaction | equation | compartment | EC | gene rule | PMID
rxn04674 | S-Adenosyl-L-methionine + Demethylphylloquinone => H+ + S-Adenosyl-homocysteine + Vitamin K1 | cytosol | 2.1.1.163 | GJPNBCKF_03113 | -
S-adenosylmethione:2-demthylmenaquinole methyltransferase (menaquinone 8) | S-Adenosyl-L-methionine + 2-Demethylmenaquinol 8 => H+ + S-Adenosyl-homocysteine + Menaquinol 8 | cytosol | 2.1.1.163 | GJPNBCKF_03113 | -
RXN-9220 | S-Adenosyl-L-methionine + 2-[(2E,6E,10E,14E,18E)-3,7,11,15,19,23-hexamethyltetracosa-2,6,10,14,18,22-hexaen-1-yl]naphthalene-1,4-diol => H+ + S-Adenosyl-homocysteine + Menaquinol6 | cytosol | 2.1.1.163 | GJPNBCKF_03113 | -

Subsystem: menaquinol-9 biosynthesis